One subsystem of Path2Models BMID000000141684, a genome-scale metabolic model of Agrobacterium vitis (strain S4 / ATCC BAA-846): 2 reactions and 4 genes.
The model assigns no subsystems; reactions are grouped by the KEGG pathway of their KEGG reaction, so a group may be only a fragment of its pathway. Arrows are two-way because the pipeline did not curate directions.

1. ATP:D-glucose 6-phosphotransferase, EC 2.7.1.1, 2.7.1.2
   H(+) + beta-D-glucose 6-phosphate(2-) + ADP <=> ATP + D-glucopyranose  (intracellular)
   Genes: Avi_0239 or Avi_5336

2. FMNH2:NADP+ oxidoreductase, EC 1.5.1.-, 1.5.1.29, 1.5.1.38, 1.5.1.39
   2 H(+) + flavin mononucleotide + NADPH <=> FMNH2 + NADP(+)  (intracellular)
   Genes: MetaCyc_GH2Y_3366_MONOMER or MetaCyc_GH2Y_2515_MONOMER

Subsystem: Butirosin and neomycin biosynthesis